pyruvate fermentation to butanoate in an organism or community that the file does not name
Subsystem of GCA_002925905.1 (dienerlab/2026_strain_course), a genome-scale metabolic model of an organism or community that the file does not name. It holds 45 reactions and 12 genes.

1. Succinyl-CoA:acetyl-CoA C-acyltransferase, EC 2.3.1.16, 2.3.1.9
   CoA + 3-Oxoadipyl-CoA → Acetyl-CoA + Succinyl-CoA  (cytosol)
   Genes: PRDB01000001_1_454 or PRDB01000006_1_122 or PRDB01000007_1_12 or PRDB01000009_1_35 or PRDB01000015_1_96

2. Acetyl-CoA:acetyl-CoA C-acetyltransferase, EC 2.3.1.16, 2.3.1.9
   2 Acetyl-CoA ⇌ CoA + Acetoacetyl-CoA  (cytosol)
   Genes: PRDB01000001_1_454 or PRDB01000006_1_122 or PRDB01000007_1_12 or PRDB01000009_1_35 or PRDB01000015_1_96

3. (S)-3-Hydroxybutanoyl-CoA:NAD+ oxidoreductase, EC 1.1.1.35
   NAD + (S)-3-Hydroxybutyryl-CoA ⇌ H+ + NADH + Acetoacetyl-CoA  (cytosol)
   Genes: PRDB01000001_1_455 or PRDB01000007_1_10 or PRDB01000009_1_36

4. acetyl-CoA:propanoyl-CoA 2-C-acetyltransferase, EC 2.3.1.16, 2.3.1.9
   Acetyl-CoA + Propionyl-CoA ⇌ CoA + 2-Methylacetoacetyl-CoA  (cytosol)
   Genes: PRDB01000001_1_454 or PRDB01000006_1_122 or PRDB01000007_1_12 or PRDB01000009_1_35 or PRDB01000015_1_96

5. butanoyl-CoA:acetyl-CoA C-butanoyltransferase, EC 2.3.1.16, 2.3.1.9
   Acetyl-CoA + Butyryl-CoA ⇌ CoA + 3-Oxohexanoyl-CoA  (cytosol)
   Genes: PRDB01000001_1_454 or PRDB01000006_1_122 or PRDB01000007_1_12 or PRDB01000009_1_35 or PRDB01000015_1_96

6. (S)-Hydroxyhexanoyl-CoA:NAD+ oxidoreductase, EC 1.1.1.35
   NAD + (S)-Hydroxyhexanoyl-CoA ⇌ H+ + NADH + 3-Oxohexanoyl-CoA  (cytosol)
   Genes: PRDB01000001_1_455 or PRDB01000007_1_10 or PRDB01000009_1_36

7. Octanoyl-CoA:acetyl-CoA C-acyltransferase, EC 2.3.1.16, 2.3.1.9
   Acetyl-CoA + Octanoyl-CoA ⇌ CoA + 3-Oxodecanoyl-CoA  (cytosol)
   Genes: PRDB01000001_1_454 or PRDB01000006_1_122 or PRDB01000007_1_12 or PRDB01000009_1_35 or PRDB01000015_1_96

8. (S)-Hydroxydecanoyl-CoA:NAD+ oxidoreductase, EC 1.1.1.35
   NAD + (S)-Hydroxydecanoyl-CoA ⇌ H+ + NADH + 3-Oxodecanoyl-CoA  (cytosol)
   Genes: PRDB01000001_1_455 or PRDB01000007_1_10 or PRDB01000009_1_36

9. myristoyl-CoA:acetylCoA C-myristoyltransferase, EC 2.3.1.16, 2.3.1.9
   Acetyl-CoA + Myristoyl-CoA ⇌ CoA + 3-Oxopalmitoyl-CoA  (cytosol)
   Genes: PRDB01000001_1_454 or PRDB01000006_1_122 or PRDB01000007_1_12 or PRDB01000009_1_35 or PRDB01000015_1_96

10. (S)-3-Hydroxyhexadecanoyl-CoA:NAD+ oxidoreductase, EC 1.1.1.35
   NAD + (S)-3-Hydroxyhexadecanoyl-CoA ⇌ H+ + NADH + 3-Oxopalmitoyl-CoA  (cytosol)
   Genes: PRDB01000001_1_455 or PRDB01000007_1_10 or PRDB01000009_1_36

11. Decanoyl-CoA:acetyl-CoA C-acyltransferase, EC 2.3.1.16, 2.3.1.9
   Acetyl-CoA + Decanoyl-CoA ⇌ CoA + 3-Oxododecanoyl-CoA  (cytosol)
   Genes: PRDB01000001_1_454 or PRDB01000006_1_122 or PRDB01000007_1_12 or PRDB01000009_1_35 or PRDB01000015_1_96

12. (S)-3-Hydroxydodecanoyl-CoA:NAD+ oxidoreductase, EC 1.1.1.35
   NAD + (S)-3-Hydroxydodecanoyl-CoA ⇌ H+ + NADH + 3-Oxododecanoyl-CoA  (cytosol)
   Genes: PRDB01000001_1_455 or PRDB01000007_1_10 or PRDB01000009_1_36

13. Hexanoyl-CoA:acetyl-CoA C-acyltransferase, EC 2.3.1.16, 2.3.1.9
   Acetyl-CoA + Hexanoyl-CoA ⇌ CoA + 3-Oxooctanoyl-CoA  (cytosol)
   Genes: PRDB01000001_1_454 or PRDB01000006_1_122 or PRDB01000007_1_12 or PRDB01000009_1_35 or PRDB01000015_1_96

14. (S)-Hydroxyoctanoyl-CoA:NAD+ oxidoreductase, EC 1.1.1.35
   NAD + (S)-Hydroxyoctanoyl-CoA ⇌ H+ + NADH + 3-Oxooctanoyl-CoA  (cytosol)
   Genes: PRDB01000001_1_455 or PRDB01000007_1_10 or PRDB01000009_1_36

15. rxn03796, EC 2.3.1.16, 2.3.1.9
   CoA + Benzoyl acetyl-CoA ⇌ H+ + Acetyl-CoA + Benzoyl-CoA  (cytosol)
   Genes: PRDB01000001_1_454 or PRDB01000006_1_122 or PRDB01000007_1_12 or PRDB01000009_1_35 or PRDB01000015_1_96

16. Acyl-CoA:acetyl-CoA C-acyltransferase, EC 2.3.1.16, 2.3.1.9
   Acetyl-CoA + Acyl-CoA ⇌ CoA + 3-Oxoacyl-CoA  (cytosol)
   Genes: PRDB01000001_1_454 or PRDB01000006_1_122 or PRDB01000007_1_12 or PRDB01000009_1_35 or PRDB01000015_1_96

17. (3S)-3-Hydroxyacyl-CoA:NAD+ oxidoreductase, EC 1.1.1.35
   NAD + (S)-3-Hydroxyacyl-CoA ⇌ H+ + NADH + 3-Oxoacyl-CoA  (cytosol)
   Genes: PRDB01000001_1_455 or PRDB01000007_1_10 or PRDB01000009_1_36

18. pyruvate ferredoxin oxidoreductase, EC 1.2.7.1
   H+ + CO2 + Acetyl-CoA + 2 Reducedferredoxin ⇌ Pyruvate + CoA + 2 Oxidizedferredoxin  (cytosol)

19. Lauroyl-CoA:acetyl-CoA C-acyltransferase, EC 2.3.1.16, 2.3.1.9
   Acetyl-CoA + Lauroyl-CoA ⇌ CoA + 3-Oxotetradecanoyl-CoA  (cytosol)
   Genes: PRDB01000001_1_454 or PRDB01000006_1_122 or PRDB01000007_1_12 or PRDB01000009_1_35 or PRDB01000015_1_96

20. (S)-3-Hydroxytetradecanoyl-CoA:NAD+ oxidoreductase, EC 1.1.1.35
   H+ + NADH + 3-Oxotetradecanoyl-CoA → NAD + (S)-3-Hydroxytetradecanoyl-CoA  (cytosol)
   Genes: PRDB01000001_1_455 or PRDB01000007_1_10 or PRDB01000009_1_36

21. rxn07681, EC 2.3.1.16, 2.3.1.9
   Acetyl-CoA + OPC6-CoA ⇌ CoA + 3-Oxo-OPC8-CoA  (cytosol)
   Genes: PRDB01000001_1_454 or PRDB01000006_1_122 or PRDB01000007_1_12 or PRDB01000009_1_35 or PRDB01000015_1_96

22. rxn07680, EC 1.1.1.35
   NAD + 3-Hydroxy-OPC8-CoA ⇌ H+ + NADH + 3-Oxo-OPC8-CoA  (cytosol)
   Genes: PRDB01000001_1_455 or PRDB01000007_1_10 or PRDB01000009_1_36

23. rxn07685, EC 2.3.1.16, 2.3.1.9
   Acetyl-CoA + OPC4-CoA ⇌ CoA + 3-Oxo-OPC6-CoA  (cytosol)
   Genes: PRDB01000001_1_454 or PRDB01000006_1_122 or PRDB01000007_1_12 or PRDB01000009_1_35 or PRDB01000015_1_96

24. rxn07684, EC 1.1.1.35
   NAD + 3-Hydroxy-OPC6-CoA ⇌ H+ + NADH + 3-Oxo-OPC6-CoA  (cytosol)
   Genes: PRDB01000001_1_455 or PRDB01000007_1_10 or PRDB01000009_1_36

25. rxn07689, EC 2.3.1.16, 2.3.1.9
   Acetyl-CoA + (+)-7-Isojasmonic acid CoA ⇌ CoA + 3-Oxo-OPC4-CoA  (cytosol)
   Genes: PRDB01000001_1_454 or PRDB01000006_1_122 or PRDB01000007_1_12 or PRDB01000009_1_35 or PRDB01000015_1_96

26. rxn07688, EC 1.1.1.35
   NAD + 3-Hydroxy-OPC4-CoA ⇌ H+ + NADH + 3-Oxo-OPC4-CoA  (cytosol)
   Genes: PRDB01000001_1_455 or PRDB01000007_1_10 or PRDB01000009_1_36

27. rxn07727, EC 2.3.1.16, 2.3.1.9
   Acetyl-CoA + (4Z,7Z,10Z,13Z,16Z,19Z)-Docosahexaenoyl-CoA ⇌ CoA + (6Z,9Z,12Z,15Z,18Z,21Z)-3-Oxotetracosahexa-6,9,12,15,18,21-enoyl-CoA  (cytosol)
   Genes: PRDB01000001_1_454 or PRDB01000006_1_122 or PRDB01000007_1_12 or PRDB01000009_1_35 or PRDB01000015_1_96

28. rxn07743, EC 2.3.1.16, 2.3.1.9
   Acetyl-CoA + (4Z,7Z,10Z,13Z,16Z)-Docosapentaenoyl-CoA ⇌ CoA + (6Z,9Z,12Z,15Z,18Z)-3-Oxotetracosapenta-6,9,12,15,18-enoyl-CoA  (cytosol)
   Genes: PRDB01000001_1_454 or PRDB01000006_1_122 or PRDB01000007_1_12 or PRDB01000009_1_35 or PRDB01000015_1_96

29. 7-methyl-3-oxo-6-octenoyl-CoA:acetyl-CoA C-acyltransferase, EC 2.3.1.16, 2.3.1.9
   CoA + 7-Methyl-3-oxo-6-octenoyl-CoA ⇌ Acetyl-CoA + 5-Methylhex-4-enoyl-CoA  (cytosol)
   Genes: PRDB01000001_1_454 or PRDB01000006_1_122 or PRDB01000007_1_12 or PRDB01000009_1_35 or PRDB01000015_1_96

30. 3-methylcrotonyl-CoA:acetyl-CoA C-acyltransferase, EC 2.3.1.16, 2.3.1.9
   CoA + 5-Methyl-3-oxo-4-hexenoyl-CoA ⇌ H+ + Acetyl-CoA + Dimethylacryloyl-CoA  (cytosol)
   Genes: PRDB01000001_1_454 or PRDB01000006_1_122 or PRDB01000007_1_12 or PRDB01000009_1_35 or PRDB01000015_1_96

31. ATP:butanoate 1-phosphotransferase, EC 2.7.2.7, 2.7.2.1, 2.7.2.15, 2.7.2.14
   ATP + Butyrate ⇌ ADP + Butanoylphosphate  (cytosol)
   Genes: PRDB01000014_1_147 or PRDB01000014_1_148

32. (S)-3-Hydroxybutanoyl-CoA hydro-lyase, EC 4.2.1.55
   (S)-3-Hydroxybutyryl-CoA ⇌ H2O + Crotonyl-CoA  (cytosol)
   Genes: PRDB01000002_1_3 or PRDB01000007_1_2

33. (3R)-3-Hydroxybutanoyl-CoA hydro-lyase, EC 4.2.1.55
   (R)-3-Hydroxybutanoyl-CoA ⇌ H2O + Crotonyl-CoA  (cytosol)
   Genes: PRDB01000002_1_3 or PRDB01000007_1_2

34. rxn03874, EC 4.2.1.55
   H2O + H+ + Crotonyl-CoA ⇌ 3-Hydroxybutanoyl-CoA  (cytosol)
   Genes: PRDB01000002_1_3 or PRDB01000007_1_2

35. ATP:branched-chain-fatty-acid 1-phosphotransferase, EC 2.7.2.7, 2.7.2.1, 2.7.2.15, 2.7.2.14
   H+ + ATP + Isobutyrate ⇌ ADP + 2-Methylpropionyl phosphate  (cytosol)
   Genes: PRDB01000014_1_147 or PRDB01000014_1_148

36. 3alpha,7alpha,24-trihydroxy-5beta-cholestanoyl-CoA:NAD+ oxidoreductase, EC 1.1.1.35
   NAD + 3alpha,7alpha,24-Trihydroxy-5beta-cholestanoyl-CoA ⇌ H+ + NADH + 3alpha,7alpha-Dihydroxy-5beta-24-oxocholestanoyl-CoA  (cytosol)
   Genes: PRDB01000001_1_455 or PRDB01000007_1_10 or PRDB01000009_1_36

37. acetyl-CoA C-acyltransferase, putative / 3-ketoacyl-CoA thiolase, putative, EC 2.3.1.16, 2.3.1.9
   CoA + 3alpha,7alpha-Dihydroxy-5beta-24-oxocholestanoyl-CoA → Propionyl-CoA + Chenodeoxyglycocholoyl-CoA  (cytosol)
   Genes: PRDB01000001_1_454 or PRDB01000006_1_122 or PRDB01000007_1_12 or PRDB01000009_1_35 or PRDB01000015_1_96

38. 3alpha,7alpha,12alpha,24-tetrahydroxy-5beta-cholestanoyl-CoA:NAD+ oxidoreductase, EC 1.1.1.35
   NAD + 3alpha,7alpha,12alpha,24-Tetrahydroxy-5beta-cholestanoyl-CoA ⇌ H+ + NADH + 3alpha,7alpha,12alpha-Trihydroxy-5beta-24-oxocholestanoyl-CoA  (cytosol)
   Genes: PRDB01000001_1_455 or PRDB01000007_1_10 or PRDB01000009_1_36

39. 3alpha,7alpha,12alpha,24-tetrahydroxy-5beta-cholestanoyl-CoA:NAD+ oxidoreductase, EC 1.1.1.35
   NAD + (24R,25R)-3alpha,7alpha,12alpha,24-Tetrahydroxy-5beta-cholestan-26- oyl-CoA ⇌ H+ + NADH + 3alpha,7alpha,12alpha-Trihydroxy-5beta-24-oxocholestanoyl-CoA  (cytosol)
   Genes: PRDB01000001_1_455 or PRDB01000007_1_10 or PRDB01000009_1_36

40. (3S)-3-Hydroxyacyl-CoA:NAD+ oxidoreductase, EC 1.1.1.35
   NAD + (Hydroxymethylphenyl)succinyl-CoA ⇌ H+ + NADH + Benzoylsuccinyl-CoA  (cytosol)
   Genes: PRDB01000001_1_455 or PRDB01000007_1_10 or PRDB01000009_1_36

41. (S)-3-hydroxyacyl-CoA:NAD+ oxidoreductase, EC 1.1.1.35
   H+ + NADH + 3-Oxoadipyl-CoA → NAD + (3S)-3-Hydroxyadipyl-CoA  (cytosol)
   Genes: PRDB01000001_1_455 or PRDB01000007_1_10 or PRDB01000009_1_36

42. 3-hydroxy-5-methylhex-4-enoyl-CoA:NAD+ oxidoreductase, EC 1.1.1.35
   NAD + 3-Hydroxy-5-methylhex-4-enoyl-CoA ⇌ H+ + NADH + 5-Methyl-3-oxo-4-hexenoyl-CoA  (cytosol)
   Genes: PRDB01000001_1_455 or PRDB01000007_1_10 or PRDB01000009_1_36

43. 3-hydroxyacyl-CoA dehydrogenase (3-oxooctadecanoyl-CoA), EC 1.1.1.35
   NAD + (S)-3-Hydroxyoctadecanoyl-CoA → H+ + NADH + 3-Oxostearoyl-CoA  (cytosol)
   Genes: PRDB01000001_1_455 or PRDB01000007_1_10 or PRDB01000009_1_36

44. 3-ketoacyl-CoA thiolase, EC 2.3.1.16, 2.3.1.9
   CoA + 3-Oxostearoyl-CoA → H+ + Acetyl-CoA + Palmitoyl-CoA  (cytosol)
   Genes: PRDB01000001_1_454 or PRDB01000006_1_122 or PRDB01000007_1_12 or PRDB01000009_1_35 or PRDB01000015_1_96

45. 3-Hydroxy-2-methylpropanoate:NAD+ oxidoreductase, EC 1.1.1.35
   NAD + (2R)-3-hydroxy-2-methylpropanoate ⇌ H+ + NADH + (2S)-2-methyl-3-oxopropanoate  (cytosol)
   Genes: PRDB01000001_1_455 or PRDB01000007_1_10 or PRDB01000009_1_36